Lysine biosynthesis in an organism or community that the file does not name
Subsystem of TBepi2057_SEED_model (joshamilton/Hamilton_acI_2017), a genome-scale metabolic model of an organism or community that the file does not name. It holds 3 reactions and 2 genes.
The model file names no subsystems; reactions are grouped by the subsystem or pathway that their identifiers have in BiGG, VMH, KEGG or MetaCyc, so a group may be only a fragment of its pathway.

1. LL-2,6-Diaminoheptanedioate 2-epimerase, EC 5.1.1.7
   LL-2,6-Diaminopimelate <-> meso-2,6-Diaminopimelate  (cytosol_0)
   Genes: TBepi2057_CDS_1577

2. UDP-N-acetylmuramoyl-L-alanyl-D-glutamate:meso-2,6-, EC 6.3.2.13
   ATP + UDP-N-acetylmuramoyl-L-alanyl-D-glutamate + meso-2,6-Diaminopimelate -> H+ + Phosphate + UDP-N-acetylmuramoyl-L-alanyl-D-gamma-glutamyl-meso-2-6-diaminopimelate + ADP  (cytosol_0)
   Genes: TBepi2057_CDS_1707

3. rxn03012, EC 3.5.99.-
   L-2-Amino-6-oxopimelate -> H+ + H2O + tetrahydrodipicolinate  (cytosol_0)
   Genes: unknown gene

Genes: TBepi2057_CDS_1577, TBepi2057_CDS_1707